Parageobacillus_toebii_MAG_02_testmultiplegenomes (TheMEMOLab/SalmonMicrobialGenomeAtlas_SMGA): Lysine degradation
Organism: Parageobacillus toebii
3 reactions and 2 genes.
The model file names no subsystems; reactions are grouped by the subsystem or pathway that their identifiers have in BiGG, VMH, KEGG or MetaCyc, so a group may be only a fragment of its pathway.

1. L Lysine 2 3 aminomutase (R_rxn00321), EC 5.4.3.2
   L-Lysine <=> (3S)-3,6-Diaminohexanoate  (cytosol)
   Genes: Parageobacillus_toebii_MAG_02__testmultiplegenomes.RAST.CDS.1016

2. glutarate semialdehyde NAD plus oxidoreductase (R_rxn01729), EC 1.2.1.20
   H2O + NAD+ + 5-Oxopentanoate => 2 H+ + NADH + Glutarate  (cytosol)
   Genes: Parageobacillus_toebii_MAG_02__testmultiplegenomes.RAST.CDS.1844

3. R04175 (R_rxn02916)
   6-Amino-2-oxohexanoate => H2O + H+ + Delta1-Piperideine-2-carboxylate  (cytosol)
   Genes: unknown gene